Proline biosynthesis in Ralstonia solanacearum
Subsystem of Ralstonia solanacearum (kerima01/FluxAnalysis_Ralstonia), a genome-scale metabolic model of Ralstonia solanacearum. It holds 6 reactions and 11 genes.

1. glutamate 5 kinase, EC 2.7.2.11
   ATP + L_Glutamate -> L Glutamate 5 phosphate + ADP  (cytoplasm)
   Genes: RSc2819

2. glutamate 5 semialdehyde dehydrogenase, EC 1.2.1.41
   L Glutamate 5 phosphate + proton H + Nicotinamide adenine dinucleotide phosphate reduced -> Phosphate + NADP+ + L Glutamate 5 semialdehyde  (cytoplasm)
   Genes: RSc2741

3. L glutamate 5 semialdehyde dehydratase reversible
   L Glutamate 5 semialdehyde <-> H2O + proton H + 1 Pyrroline 5 carboxylate  (cytoplasm)
   Genes: s0002

4. pyrroline 5 carboxylate reductase, EC 1.5.1.2
   1 Pyrroline 5 carboxylate + Nicotinamide adenine dinucleotide phosphate reduced + 2 proton H -> NADP+ + L_Proline  (cytoplasm)
   Genes: RSc2684

5. Prolyl tRNA synthetase, EC 6.1.1.15
   tRNA Pro + ATP + L_Proline -> Diphosphate + L Prolyl tRNA Pro + AMP  (cytoplasm)
   Genes: RS03760 and RS00236 and RS03937 and RSc2816

6. ornithine_cyclodeaminase, EC 4.3.1.12
   Ornithine -> Ammonium + L_Proline  (cytoplasm)
   Genes: RSp0418 or RSc3352 or RSp0483